# Peptidoglycan biosynthesis - Cupriavidus sp. ISTL7
KEGG pathway cupr00550
Organism: Cupriavidus sp. ISTL7 (Prokaryotes > Bacteria > Betaproteobacteria > Cupriavidus)
Projected from a reference pathway through KEGG orthologs, so not all of it need apply to this organism.
Only part of this genome's gene assignments is listed here.
Class: Metabolism > Glycan biosynthesis and metabolism

[Reactions]
UDP-N-acetyl-3-(1-carboxyvinyl)-D-glucosamine => UDP-N-acetylmuramate. UDP-N-acetylmuramate + NAD+ <=> UDP-N-acetyl-3-(1-carboxyvinyl)-D-glucosamine + NADH + H+ (R03191, EC 1.3.1.98). Catalysed by UDP-N-acetylmuramate dehydrogenase: murB (IC580_11785).
UDP-N-acetylmuramoyl-L-alanyl-gamma-D-glutamyl-L-lysine + D-Alanyl-D-alanine => UDPMurNAc(oyl-L-Ala-D-gamma-Glu-L-Lys-D-Ala-D-Ala). ATP + UDP-N-acetylmuramoyl-L-alanyl-gamma-D-glutamyl-L-lysine + D-Alanyl-D-alanine <=> ADP + Orthophosphate + UDPMurNAc(oyl-L-Ala-D-gamma-Glu-L-Lys-D-Ala-D-Ala) (R04573, EC 6.3.2.10). Catalysed by UDP-N-acetylmuramoyl-tripeptide--D-alanyl-D-alanine ligase: murF (IC580_12645).
UDPMurNAc(oyl-L-Ala-D-gamma-Glu-L-Lys-D-Ala-D-Ala) + di-trans,poly-cis-Undecaprenyl phosphate => MurAc(oyl-L-Ala-D-gamma-Glu-L-Lys-D-Ala-D-Ala)-diphospho-undecaprenol. UDPMurNAc(oyl-L-Ala-D-gamma-Glu-L-Lys-D-Ala-D-Ala) + di-trans,poly-cis-Undecaprenyl phosphate <=> UMP + MurAc(oyl-L-Ala-D-gamma-Glu-L-Lys-D-Ala-D-Ala)-diphospho-undecaprenol (R05629, EC 2.7.8.13). Catalysed by phospho-N-acetylmuramoyl-pentapeptide-transferase: IC580_12640.
UDP-N-acetylmuramoyl-L-alanyl-gamma-D-glutamyl-meso-2,6-diaminopimelate + D-Alanyl-D-alanine => UDP-N-acetylmuramoyl-L-alanyl-D-glutamyl-6-carboxy-L-lysyl-D-alanyl-D-alanine. ATP + UDP-N-acetylmuramoyl-L-alanyl-gamma-D-glutamyl-meso-2,6-diaminopimelate + D-Alanyl-D-alanine <=> ADP + Orthophosphate + UDP-N-acetylmuramoyl-L-alanyl-D-glutamyl-6-carboxy-L-lysyl-D-alanyl-D-alanine (R04617, EC 6.3.2.10). Catalysed by UDP-N-acetylmuramoyl-tripeptide--D-alanyl-D-alanine ligase: murF.
UDP-N-acetylmuramoyl-L-alanyl-D-glutamyl-6-carboxy-L-lysyl-D-alanyl-D-alanine + di-trans,poly-cis-Undecaprenyl phosphate => Undecaprenyl-diphospho-N-acetylmuramoyl-L-alanyl-D-glutamyl-meso-2,6-diaminopimeloyl-D-alanyl-D-alanine. UDP-N-acetylmuramoyl-L-alanyl-D-glutamyl-6-carboxy-L-lysyl-D-alanyl-D-alanine + di-trans,poly-cis-Undecaprenyl phosphate <=> UMP + Undecaprenyl-diphospho-N-acetylmuramoyl-L-alanyl-D-glutamyl-meso-2,6-diaminopimeloyl-D-alanyl-D-alanine (R05630, EC 2.7.8.13). Catalysed by phospho-N-acetylmuramoyl-pentapeptide-transferase: IC580_12640.
UDP-N-acetyl-3-(1-carboxyvinyl)-D-glucosamine => UDP-N-acetylmuramate. UDP-N-acetylmuramate + NADP+ <=> UDP-N-acetyl-3-(1-carboxyvinyl)-D-glucosamine + NADPH + H+ (R03192, EC 1.3.1.98). Catalysed by UDP-N-acetylmuramate dehydrogenase: murB.

[Other genes on the map]
ftsW (IC580_12630): peptidoglycan glycosyltransferase [K03588; EC 2.4.99.28]
mtgA (IC580_12275): peptidoglycan glycosyltransferase [K03814; EC 2.4.99.28]
IC580_13365: penicillin-binding protein 1A [K05366; EC 2.4.99.28, 3.4.16.4]
dacB (IC580_11025): D-alanyl-D-alanine carboxypeptidase/D-alanyl-D-alanine-endopeptidase [K07259; EC 3.4.16.4, 3.4.21.-]
